One subsystem of ViNE (diCenzo-GC/ViNE_Reconstruction), a genome-scale metabolic model of an organism or community that the file does not name: 30 reactions and 30 genes.

1. phosphoribosylaminoimidazole carboxylase
   Leave_CARBON-DIOXIDE[H] + Leave_5-PHOSPHORIBOSYL-5-AMINOIMIDAZOLE[H] -> 2 Leave_PROTON[H] + Leave_PHOSPHORIBOSYL-CARBOXY-AMINOIMIDAZOLE[H]  (H)
   Genes: Leave_MtrunA17Chr1g0190501

2. phosphoribosylaminoimidazolesuccinocarboxamide synthase
   Leave_ATP[H] + Leave_L-ASPARTATE[H] + Leave_PHOSPHORIBOSYL-CARBOXY-AMINOIMIDAZOLE[H] -> Leave_PROTON[H] + Leave_Pi[H] + Leave_ADP[H] + Leave_P-RIBOSYL-4-SUCCCARB-AMINOIMIDAZOLE[H]  (H)
   Genes: Leave_MtrunA17Chr5g0426981

3. adenylosuccinate lyase
   Leave_P-RIBOSYL-4-SUCCCARB-AMINOIMIDAZOLE[H] -> Leave_FUM[H] + Leave_AICAR[H]  (H)
   Genes: Leave_MtrunA17Chr5g0436451 or Leave_MtrunA17Chr7g0258371 or Leave_MtrunA17Chr5g0436381

4. phosphoribosylaminoimidazolecarboxamide formyltransferase
   Leave_10-FORMYL-THF[H] + Leave_AICAR[H] -> Leave_THF[H] + Leave_PHOSPHORIBOSYL-FORMAMIDO-CARBOXAMIDE[H]  (H)
   Genes: Leave_MtrunA17Chr3g0081851 or Leave_MtrunA17Chr5g0446531

5. IMP cyclohydrolase
   Leave_PHOSPHORIBOSYL-FORMAMIDO-CARBOXAMIDE[H] -> Leave_WATER[H] + Leave_IMP[H]  (H)
   Genes: Leave_MtrunA17Chr3g0081851 or Leave_MtrunA17Chr5g0446531

6. phosphoribosylaminoimidazole carboxylase
   Root_CARBON-DIOXIDE[H] + Root_5-PHOSPHORIBOSYL-5-AMINOIMIDAZOLE[H] -> 2 Root_PROTON[H] + Root_PHOSPHORIBOSYL-CARBOXY-AMINOIMIDAZOLE[H]  (H)
   Genes: Root_MtrunA17Chr1g0190501

7. phosphoribosylaminoimidazolesuccinocarboxamide synthase
   Root_ATP[H] + Root_L-ASPARTATE[H] + Root_PHOSPHORIBOSYL-CARBOXY-AMINOIMIDAZOLE[H] -> Root_PROTON[H] + Root_ADP[H] + Root_Pi[H] + Root_P-RIBOSYL-4-SUCCCARB-AMINOIMIDAZOLE[H]  (H)
   Genes: Root_MtrunA17Chr5g0426981

8. adenylosuccinate lyase
   Root_P-RIBOSYL-4-SUCCCARB-AMINOIMIDAZOLE[H] -> Root_FUM[H] + Root_AICAR[H]  (H)
   Genes: Root_MtrunA17Chr5g0436451 or Root_MtrunA17Chr7g0258371 or Root_MtrunA17Chr5g0436381

9. phosphoribosylaminoimidazolecarboxamide formyltransferase
   Root_10-FORMYL-THF[H] + Root_AICAR[H] -> Root_THF[H] + Root_PHOSPHORIBOSYL-FORMAMIDO-CARBOXAMIDE[H]  (H)
   Genes: Root_MtrunA17Chr3g0081851 or Root_MtrunA17Chr5g0446531

10. IMP cyclohydrolase
   Root_PHOSPHORIBOSYL-FORMAMIDO-CARBOXAMIDE[H] -> Root_WATER[H] + Root_IMP[H]  (H)
   Genes: Root_MtrunA17Chr3g0081851 or Root_MtrunA17Chr5g0446531

11. phosphoribosylaminoimidazole carboxylase
   NoduleI_CARBON-DIOXIDE[H] + NoduleI_5-PHOSPHORIBOSYL-5-AMINOIMIDAZOLE[H] -> 2 NoduleI_PROTON[H] + NoduleI_PHOSPHORIBOSYL-CARBOXY-AMINOIMIDAZOLE[H]  (H)
   Genes: NoduleI_MtrunA17Chr1g0190501

12. phosphoribosylaminoimidazolesuccinocarboxamide synthase
   NoduleI_ATP[H] + NoduleI_L-ASPARTATE[H] + NoduleI_PHOSPHORIBOSYL-CARBOXY-AMINOIMIDAZOLE[H] -> NoduleI_PROTON[H] + NoduleI_Pi[H] + NoduleI_ADP[H] + NoduleI_P-RIBOSYL-4-SUCCCARB-AMINOIMIDAZOLE[H]  (H)
   Genes: NoduleI_MtrunA17Chr5g0426981

13. adenylosuccinate lyase
   NoduleI_P-RIBOSYL-4-SUCCCARB-AMINOIMIDAZOLE[H] -> NoduleI_FUM[H] + NoduleI_AICAR[H]  (H)
   Genes: NoduleI_MtrunA17Chr7g0258371

14. phosphoribosylaminoimidazolecarboxamide formyltransferase
   NoduleI_10-FORMYL-THF[H] + NoduleI_AICAR[H] -> NoduleI_THF[H] + NoduleI_PHOSPHORIBOSYL-FORMAMIDO-CARBOXAMIDE[H]  (H)
   Genes: NoduleI_MtrunA17Chr5g0446531

15. IMP cyclohydrolase
   NoduleI_PHOSPHORIBOSYL-FORMAMIDO-CARBOXAMIDE[H] -> NoduleI_WATER[H] + NoduleI_IMP[H]  (H)
   Genes: NoduleI_MtrunA17Chr5g0446531

16. phosphoribosylaminoimidazole carboxylase
   NoduleIId_CARBON-DIOXIDE[H] + NoduleIId_5-PHOSPHORIBOSYL-5-AMINOIMIDAZOLE[H] -> 2 NoduleIId_PROTON[H] + NoduleIId_PHOSPHORIBOSYL-CARBOXY-AMINOIMIDAZOLE[H]  (H)
   Genes: NoduleIId_MtrunA17Chr1g0190501

17. phosphoribosylaminoimidazolesuccinocarboxamide synthase
   NoduleIId_ATP[H] + NoduleIId_L-ASPARTATE[H] + NoduleIId_PHOSPHORIBOSYL-CARBOXY-AMINOIMIDAZOLE[H] -> NoduleIId_PROTON[H] + NoduleIId_Pi[H] + NoduleIId_ADP[H] + NoduleIId_P-RIBOSYL-4-SUCCCARB-AMINOIMIDAZOLE[H]  (H)
   Genes: NoduleIId_MtrunA17Chr5g0426981

18. adenylosuccinate lyase
   NoduleIId_P-RIBOSYL-4-SUCCCARB-AMINOIMIDAZOLE[H] -> NoduleIId_FUM[H] + NoduleIId_AICAR[H]  (H)
   Genes: NoduleIId_MtrunA17Chr7g0258371

19. phosphoribosylaminoimidazolecarboxamide formyltransferase
   NoduleIId_10-FORMYL-THF[H] + NoduleIId_AICAR[H] -> NoduleIId_THF[H] + NoduleIId_PHOSPHORIBOSYL-FORMAMIDO-CARBOXAMIDE[H]  (H)
   Genes: NoduleIId_MtrunA17Chr3g0081851

20. IMP cyclohydrolase
   NoduleIId_PHOSPHORIBOSYL-FORMAMIDO-CARBOXAMIDE[H] -> NoduleIId_WATER[H] + NoduleIId_IMP[H]  (H)
   Genes: NoduleIId_MtrunA17Chr3g0081851

21. phosphoribosylaminoimidazole carboxylase
   NoduleIIp_CARBON-DIOXIDE[H] + NoduleIIp_5-PHOSPHORIBOSYL-5-AMINOIMIDAZOLE[H] -> 2 NoduleIIp_PROTON[H] + NoduleIIp_PHOSPHORIBOSYL-CARBOXY-AMINOIMIDAZOLE[H]  (H)
   Genes: NoduleIIp_MtrunA17Chr1g0190501

22. phosphoribosylaminoimidazolesuccinocarboxamide synthase
   NoduleIIp_ATP[H] + NoduleIIp_L-ASPARTATE[H] + NoduleIIp_PHOSPHORIBOSYL-CARBOXY-AMINOIMIDAZOLE[H] -> NoduleIIp_PROTON[H] + NoduleIIp_Pi[H] + NoduleIIp_ADP[H] + NoduleIIp_P-RIBOSYL-4-SUCCCARB-AMINOIMIDAZOLE[H]  (H)
   Genes: NoduleIIp_MtrunA17Chr5g0426981

23. adenylosuccinate lyase
   NoduleIIp_P-RIBOSYL-4-SUCCCARB-AMINOIMIDAZOLE[H] -> NoduleIIp_FUM[H] + NoduleIIp_AICAR[H]  (H)
   Genes: NoduleIIp_MtrunA17Chr5g0436451

24. phosphoribosylaminoimidazolecarboxamide formyltransferase
   NoduleIIp_10-FORMYL-THF[H] + NoduleIIp_AICAR[H] -> NoduleIIp_THF[H] + NoduleIIp_PHOSPHORIBOSYL-FORMAMIDO-CARBOXAMIDE[H]  (H)
   Genes: NoduleIIp_MtrunA17Chr3g0081851

25. IMP cyclohydrolase
   NoduleIIp_PHOSPHORIBOSYL-FORMAMIDO-CARBOXAMIDE[H] -> NoduleIIp_WATER[H] + NoduleIIp_IMP[H]  (H)
   Genes: NoduleIIp_MtrunA17Chr3g0081851

26. phosphoribosylaminoimidazole carboxylase
   NoduleIZ_CARBON-DIOXIDE[H] + NoduleIZ_5-PHOSPHORIBOSYL-5-AMINOIMIDAZOLE[H] -> 2 NoduleIZ_PROTON[H] + NoduleIZ_PHOSPHORIBOSYL-CARBOXY-AMINOIMIDAZOLE[H]  (H)
   Genes: NoduleIZ_MtrunA17Chr1g0190501

27. phosphoribosylaminoimidazolesuccinocarboxamide synthase
   NoduleIZ_ATP[H] + NoduleIZ_L-ASPARTATE[H] + NoduleIZ_PHOSPHORIBOSYL-CARBOXY-AMINOIMIDAZOLE[H] -> NoduleIZ_PROTON[H] + NoduleIZ_Pi[H] + NoduleIZ_ADP[H] + NoduleIZ_P-RIBOSYL-4-SUCCCARB-AMINOIMIDAZOLE[H]  (H)
   Genes: NoduleIZ_MtrunA17Chr5g0426981

28. adenylosuccinate lyase
   NoduleIZ_P-RIBOSYL-4-SUCCCARB-AMINOIMIDAZOLE[H] -> NoduleIZ_FUM[H] + NoduleIZ_AICAR[H]  (H)
   Genes: NoduleIZ_MtrunA17Chr5g0436451

29. phosphoribosylaminoimidazolecarboxamide formyltransferase
   NoduleIZ_10-FORMYL-THF[H] + NoduleIZ_AICAR[H] -> NoduleIZ_THF[H] + NoduleIZ_PHOSPHORIBOSYL-FORMAMIDO-CARBOXAMIDE[H]  (H)
   Genes: NoduleIZ_MtrunA17Chr3g0081851

30. IMP cyclohydrolase
   NoduleIZ_PHOSPHORIBOSYL-FORMAMIDO-CARBOXAMIDE[H] -> NoduleIZ_WATER[H] + NoduleIZ_IMP[H]  (H)
   Genes: NoduleIZ_MtrunA17Chr3g0081851

Subsystem: inosine-5'-phosphate biosynthesis II